One subsystem of 2014_09_30_model_FIRST_GENERAL (marichards/methanococcus), a genome-scale metabolic model of an organism or community that the file does not name: 3 reactions and 3 genes.
The model file names no subsystems; reactions are grouped by the subsystem or pathway that their identifiers have in BiGG, VMH, KEGG or MetaCyc, so a group may be only a fragment of its pathway.

1. ATP:pyruvate,water phosphotransferase, EC 2.7.9.2
   H2O + ATP + Pyruvate -> H + Phosphate + Phosphoenolpyruvate + AMP  (cytosol)
   Genes: mmp1094
   KEGG R00199

2. Acetyl-CoA:formate C-acetyltransferase, EC 2.3.1.54
   CoA + Pyruvate -> Acetyl-CoA + Formate  (cytosol)
   Genes: mmp0580
   KEGG R00212

3. (S)-Malate:NADP+ oxidoreductase, EC 1.1.1.82
   H + NADPH + Oxaloacetate -> NADP + L-Malate  (cytosol)
   Genes: mmp0645
   KEGG R00343

Genes: mmp1094, mmp0580, mmp0645

Subsystem: Pyruvate metabolism